One subsystem of filtered-Reactions.tbl (DriesClose/Validation-PaRMMoSaHN), a genome-scale metabolic model of an organism or community that the file does not name: 5 reactions and 3 genes.

- L-Serine -> Pyruvate + NH3 in the cytosol. L-serine ammonia-lyase (EC 4.3.1.17, 4.2.1.13), encoded by BPNJPA_06805 and BPNJPA_06810.
- L-Threonine -> NH3 + 2-Oxobutyrate in the cytosol. L-threonine ammonia-lyase (2-oxobutanoate-forming) (EC 4.3.1.19, 4.2.1.16), encoded by BPNJPA_08595.
- NAD + CoA + 3-Methyl-2-oxobutanoate -> CO2 + NADH + Isobutyryl-CoA in the cytosol. 3-methyl-2-oxobutanoate:NAD+ oxidoreductase (CoA-mehtylpropanoylating) (EC 1.2.1.25), no gene assigned.
- NAD + CoA + 4MOP -> CO2 + NADH + Isovaleryl-CoA in the cytosol. 4-methyl-2-oxopentanoate:NAD+ oxidoreductase (CoA-mehtylpropanoylating) (EC 1.2.1.25), no gene assigned.
- NAD + CoA + 3MOP -> CO2 + NADH + 2-Methylbutyryl-CoA in the cytosol. (S)-3-methyl-2-oxopentanoate:NAD+ 2-oxidoreductase (CoA-methylbutanoylating) (EC 1.2.1.25), no gene assigned.

Genes: BPNJPA_06805, BPNJPA_06810, BPNJPA_08595

Subsystem: L-threonine degradation V